Glycerophospholipid metabolism in Zymoseptoria tritici
Subsystem of Zymoseptoria_tritici_st99ch_3d1_gca_900184105.ST99CH_3D1-O--79.24207427904297 (icakin/zt-temperature-prothioconazole), a genome-scale metabolic model of Zymoseptoria tritici. It holds 13 reactions and 8 genes.
The model file names no subsystems; reactions are grouped by the subsystem or pathway that their identifiers have in BiGG, VMH, KEGG or MetaCyc, so a group may be only a fragment of its pathway.

1. acyl-CoA:sn-glycerol-3-phosphate 2-O-acyltransferase (2.3.1.198)
   acyl-CoA + sn-glycerol 3-phosphate(2-) + 2 H+ => coenzyme A(4-) + a 2-acyl-sn-glycerol 3-phosphate  (cytosol)

2. Acyl-CoA:2-acyl-sn-glycerol-3-phosphate O-acyltransferase (2.3.1.52)
   a 2-acyl-sn-glycerol 3-phosphate + acyl-CoA => coenzyme A(4-) + 2 H+ + phosphatidate  (cytosol)

3. CTP:phosphatidate cytidyltransferase (2.7.7.41)
   CTP(4-) + H+ + phosphatidate => CDP-diacylglycerol(2-) + diphosphate(3-)  (cytosol)
   Genes: SMR62881

4. CTP:ethanolamine-phosphate cytidylyltransferase (2.7.7.14)
   CTP(4-) + O-phosphonatoethanaminium(1-) + H+ => CDP-ethanolamine(1-) + diphosphate(3-)  (cytosol)
   Genes: SMR63985

5. CDPethanolamine:1.2-diacylglycerol ethanolaminephosphotransferase (2.7.8.1)
   1,2-diacyl-sn-glycerol + CDP-ethanolamine(1-) => CMP(2-) + H+ + phosphatidylethanolamine zwitterion  (cytosol)
   Genes: SMR54517 or SMR64501

6. S-adenosyl-L-methionine:phosphatidylethanolamine N-methyltransferase (2.1.1.17)
   S-adenosyl-L-methionine zwitterion + phosphatidylethanolamine zwitterion <=> S-adenosyl-L-homocysteine zwitterion + 2 H+ + phosphatidyl-N-methylethanolamine  (cytosol)
   Genes: SMR61586

7. S-adenosyl-L-methionine:phosphatidyl-N-methylethanolamine N-methyltransferase (2.1.1.16|2.1.1.71)
   S-adenosyl-L-methionine zwitterion + phosphatidyl-N-methylethanolamine <=> S-adenosyl-L-homocysteine zwitterion + 2 H+ + phosphatidyl-N,N-dimethylethanolamine  (cytosol)
   Genes: SMR44808

8. S-adenosyl-L-methionine:phosphatidyl-N-dimethylethanolamine N-methyltransferase (2.1.1.16|2.1.1.71)
   S-adenosyl-L-methionine zwitterion + phosphatidyl-N,N-dimethylethanolamine <=> S-adenosyl-L-homocysteine zwitterion + H+ + 1,2-diacyl-sn-glycero-3-phosphocholine  (cytosol)
   Genes: SMR44808

9. L-1-phosphatidylethanolamine:L-serine phosphatidyltransferase (2.7.8.29)
   phosphatidylethanolamine zwitterion + L-serine zwitterion => 3-sn-phosphatidyl-L-serine(1-) + ethanolaminium(1+)  (cytosol)

10. ethanolamine ammonia-lyase (acetaldehyde-forming) (4.3.1.7)
   ethanolaminium(1+) => acetaldehyde + ammonium  (cytosol)

11. CTP:phosphatidate cytidyltransferase (2.7.7.41)
   CTP(4-) + H+ + phosphatidate => CDP-diacylglycerol(2-) + diphosphate(3-)  (mitochondrion)
   Genes: SMR62881

12. CDP-diacylglycerol:sn-glycerol-3-phosphate 3-phosphatidyltransferase (2.7.8.5)
   CDP-diacylglycerol(2-) + sn-glycerol 3-phosphate(2-) => CMP(2-) + 1-(3-sn-phosphatidyl)-sn-glycerol 3-phosphate + H+  (mitochondrion)
   Genes: SMR59990

13. Phosphatidylglycerophosphate phosphohydrolase (3.1.3.27)
   water + 1-(3-sn-phosphatidyl)-sn-glycerol 3-phosphate => phosphatidylglycerol(1-) + hydrogenphosphate  (mitochondrion)
   Genes: SMR47813

Genes: SMR44808, SMR61586, SMR63985, SMR62881, SMR54517, SMR64501, SMR59990, SMR47813